Microcystis_aeruginosa_PCC_7941_net_KBase_model (jackmeersman/ComputationalBiologyResearch): Phenylalanine, tyrosine and tryptophan biosynthesis
Organism: Microcystis aeruginosa PCC 7941
18 reactions and 20 genes.
The model file names no subsystems; reactions are grouped by the subsystem or pathway that their identifiers have in BiGG, VMH, KEGG or MetaCyc, so a group may be only a fragment of its pathway.

1. L arogenate NADP oxidoreductase, EC 1.3.1.78, 1.3.1.79
   NADP + Pretyrosine -> NADPH + CO2 + L-Tyrosine  (cytosol_0)
   Genes: kb|g.26112.CDS.4490

2. ATP:shikimate 3-phosphotransferase, EC 2.7.1.71
   ATP + Shikimate <-> ADP + H+ + 3-phosphoshikimate  (cytosol_0)
   Genes: kb|g.26112.CDS.3404

3. Phosphoenolpyruvate 3 phosphoshikimate 5 O 1 carboxyvinyl transferase, EC 2.5.1.19
   3-phosphoshikimate + Phosphoenolpyruvate -> 5-O--1-Carboxyvinyl-3-phosphoshikimate + Phosphate  (cytosol_0)
   Genes: unknown gene

4. 5 O 1 Carboxyvinyl 3 phosphoshikimate phosphate lyase chorismate forming, EC 4.2.3.5
   5-O--1-Carboxyvinyl-3-phosphoshikimate -> Phosphate + Chorismate  (cytosol_0)
   Genes: kb|g.26112.CDS.2872

5. Chorismate pyruvate-lyase (amino-accepting), EC 4.1.3.27
   L-Glutamine + Chorismate -> Pyruvate + L-Glutamate + H+ + Anthranilate  (cytosol_0)
   Genes: (kb|g.26112.CDS.3081) and (kb|g.26112.CDS.3151)

6. N 5 Phospho D ribosylanthranilate pyrophosphate phosphoribosyl transferase, EC 2.4.2.18
   Anthranilate + PRPP -> PPi + H+ + N-5-phosphoribosyl-anthranilate  (cytosol_0)
   Genes: kb|g.26112.CDS.183 or kb|g.26112.CDS.1525

7. N-(5-Phospho-beta-D-ribosyl)anthranilate ketol-isomerase, EC 5.3.1.24
   N-5-phosphoribosyl-anthranilate <-> 1-(2-carboxyphenylamino)-1-deoxyribulose 5-phosphate  (cytosol_0)
   Genes: kb|g.26112.CDS.3804 or kb|g.26112.CDS.2669

8. 1 2 Carboxyphenylamino 1 deoxy D ribulose 5 phosphate carboxy lyasecyclizing, EC 4.1.1.48
   H+ + 1-(2-carboxyphenylamino)-1-deoxyribulose 5-phosphate -> H2O + CO2 + Indoleglycerol phosphate  (cytosol_0)
   Genes: kb|g.26112.CDS.1699

9. 1S 2R 1 C indol 3 ylglycerol 3 phosphate D glyceraldehyde 3 phosphate lyase, EC 4.1.2.8, 4.2.1.20
   Indoleglycerol phosphate <-> Glyceraldehyde3-phosphate + indol  (cytosol_0)
   Genes: ((kb|g.26112.CDS.3939) and (kb|g.26112.CDS.1603)) or ((kb|g.26112.CDS.1960 or kb|g.26112.CDS.3995))

10. L serine hydro lyase adding indole L tryptophan forming, EC 4.2.1.122, 4.2.1.20
   L-Serine + indol -> H2O + L-Tryptophan  (cytosol_0)
   Genes: ((kb|g.26112.CDS.3939) and (kb|g.26112.CDS.1603)) or ((kb|g.26112.CDS.1960 or kb|g.26112.CDS.3995))

11. Chorismate pyruvatemutase, EC 5.4.99.5
   Chorismate -> Prephenate  (cytosol_0)
   Genes: kb|g.26112.CDS.1955

12. prephenate hydro lyase decarboxylating phenylpyruvate forming, EC 4.2.1.51, 4.2.1.91
   H+ + Prephenate -> H2O + CO2 + Phenylpyruvate  (cytosol_0)
   Genes: kb|g.26112.CDS.3897

13. chorismate pyruvate lyase amino accepting anthranilate forming, EC 4.1.3.27
   NH3 + Chorismate -> H2O + Pyruvate + H+ + Anthranilate  (cytosol_0)
   Genes: (kb|g.26112.CDS.3151) and (kb|g.26112.CDS.3081)

14. Shikimate NADP 3 oxidoreductase, EC 1.1.1.25, 1.1.1.282
   NADP + Shikimate <-> NADPH + H+ + 3-Dehydroshikimate  (cytosol_0)
   Genes: kb|g.26112.CDS.1302

15. Phosphoenolpyruvate D erythrose 4 phosphate C 1 carboxyvinyltransferase phosphate hydrolysing 2 carboxy 2 oxoethyl forming, EC 2.5.1.54, 4.1.2.15
   H2O + Phosphoenolpyruvate + D-Erythrose4-phosphate -> Phosphate + DAHP  (cytosol_0)
   Genes: kb|g.26112.CDS.2564

16. 2 Dehydro 3 deoxy D arabino heptonate 7 phosphate phosphate lyase cyclyzing, EC 4.2.3.4
   DAHP -> Phosphate + 5-Dehydroquinate  (cytosol_0)
   Genes: kb|g.26112.CDS.3495

17. 3-Dehydroquinate hydro-lyase, EC 4.2.1.10
   5-Dehydroquinate -> H2O + 3-Dehydroshikimate  (cytosol_0)
   Genes: kb|g.26112.CDS.437

18. L-arogenate:NAD+ oxidoreductase, EC 1.3.1.43, 1.3.1.79
   NAD + Pretyrosine -> NADH + CO2 + L-Tyrosine  (cytosol_0)
   Genes: kb|g.26112.CDS.4490

Genes: kb|g.26112.CDS.3939, kb|g.26112.CDS.1603, kb|g.26112.CDS.1960, kb|g.26112.CDS.3995, kb|g.26112.CDS.4490, kb|g.26112.CDS.3404, kb|g.26112.CDS.3495, kb|g.26112.CDS.3081, kb|g.26112.CDS.3151, kb|g.26112.CDS.1955, kb|g.26112.CDS.1302, kb|g.26112.CDS.3897, kb|g.26112.CDS.2872, kb|g.26112.CDS.3804, kb|g.26112.CDS.2669, kb|g.26112.CDS.183, kb|g.26112.CDS.1525, kb|g.26112.CDS.437, kb|g.26112.CDS.2564, kb|g.26112.CDS.1699